One subsystem of 204.182 (emmamglass/ProbioticsAndWomensHealth), a genome-scale metabolic model of Campylobacter showae: 8 reactions and 3 genes.
The model file names no subsystems; reactions are grouped by the subsystem or pathway that their identifiers have in BiGG, VMH, KEGG or MetaCyc, so a group may be only a fragment of its pathway.
Identifiers like crx:CRECT_2200 are KEGG genes, often of other species, which seem to stand in for this genome's matching genes.

reaction | equation | compartment | EC | gene rule | PMID
Valine Transaminase | L-Valine + 2-Oxoglutarate <-> L-Glutamate + 3-Methyl-2-oxobutanoate | cytosol | 2.6.1.42, 2.6.1.6 | crx:CRECT_2200 | -
Isoleucine Transaminase | L-Isoleucine + 2-Oxoglutarate <-> L-Glutamate + 3MOP | cytosol | 2.6.1.42 | crx:CRECT_2200 | -
BRANCHED-CHAINAMINOTRANSFERLEU-RXN | L-Leucine + 2-Oxoglutarate <-> L-Glutamate + 4MOP | cytosol | 2.6.1.42, 2.6.1.6, 2.6.1.67 | crx:CRECT_2200 | -
3-methyl-2-oxobutanoate dehydrogenase, 4-Methyl-2-oxopentanoate transforming | 4MOP + TPP + H+ <-> 3-Methyl-1-hydroxybutyl-TPP + CO2 | cytosol | 1.2.4.4 | sfc:Spiaf_2502 | -
3-methyl-2-oxobutanoate dehydrogenase, 3-Methyl-2-oxopentanoate transforming | TPP + H+ + 3MOP <-> 2-Methyl-1-hydroxybutyl-TPP + CO2 | cytosol | 1.2.4.4 | sfc:Spiaf_2502 | -
3-methyl-2-oxobutanoate dehydrogenase | TPP + H+ + 3-Methyl-2-oxobutanoate <-> CO2 + 2-Methyl-1-hydroxypropyl-TPP | cytosol | 1.2.4.4 | sfc:Spiaf_2502 | -
3-methyl-2-oxobutanoate dehydrogenase, 2-Methyl-1-hydroxypropyl-ThPP transforming | 2-Methyl-1-hydroxypropyl-TPP + Lipoamide <-> TPP + S-(2-Methylpropionyl)-dihydrolipoamide | cytosol | 1.2.4.4 | sfc:Spiaf_2502 | -
(S)-Methylmalonate semialdehyde:NAD+ oxidoreductase | 3-Oxo-2-methylpropanoate + H2O + NAD <-> Methylmalonate + NADH + 2 H+ | cytosol | 1.2.1.3 | crx:CRECT_2215 | -

Genes: sfc:Spiaf_2502, crx:CRECT_2200, crx:CRECT_2215

Subsystem: Valine, leucine and isoleucine degradation